Energy Production and Conversion in an organism or community that the file does not name
Subsystem of SRR9206217.asm1 (Gibbons-Lab/2021_microbiome_course_data), a genome-scale metabolic model of an organism or community that the file does not name. It holds 3 reactions and 3 genes.
The model file names no subsystems; reactions are grouped by the subsystem or pathway that their identifiers have in BiGG, VMH, KEGG or MetaCyc, so a group may be only a fragment of its pathway.

- Acetate + ATP + CoA => Acetyl-CoA + AMP + Diphosphate in the cytosol. Acetyl-CoA synthetase, encoded by k141_59_1.
- ATP + Sedoheptulose 7-phosphate => ADP + Sedoheptulose 1,7-bisphosphate + H+ in the cytosol. Phosphofructokinase (s7p), encoded by k141_43_43.
- FAD + 2 H+ + Menaquinone 7 + Succinate => FADH2 + Fumarate + Menaquinol 7 in the cytosol. Succinate dehydrogenase dehydrogenase (menaquinone 8 as acceptor), encoded by k141_43_54.